Cardiolipin Biosynthesis CL(12:0/i-12:0/a-13:0/20:0) (SMP0267230)

Organism: Mus musculus
Category: Metabolite Pathway / Metabolic

Reactions among these elements
1. Dihydroxyacetone phosphate + NADH => Glycerol 3-phosphate + NAD; catalyst: Glycerol-3-phosphate dehydrogenase [NAD(+)], cytoplasmic (Gpd1)
2. Lauroyl-CoA + Glycerol 3-phosphate => Coenzyme A + LysoPA(12:0/0:0); catalyst: Glycerol-3-phosphate acyltransferase (Gpam), glycerol-3-phosphate acyltransferase

Proteins
Glycerol-3-phosphate dehydrogenase [NAD(+)], cytoplasmic (Gpd1, P13707); Glycerol-3-phosphate dehydrogenase [NAD(+)], cytoplasmic (Gpd1, Q5DTS5); 1-Acyl-sn-glycerol-3-phosphate acyltransferase epsilon (Agpat5, Q9D1E8); 1-acyl-sn-glycerol-3-phosphate acyltransferase epsilon (Agpat5, Q8CGN6); Phosphatidate cytidylyltransferase 2 (Cds2, Q99L43); Phosphatidate cytidylyltransferase 2 (Cds2, Q6NSU1); CDP-diacylglycerol--glycerol-3-phosphate 3-phosphatidyltransferase, mitochondrial (Pgs1, Q8BHF7); CDP-diacylglycerol--glycerol-3-phosphate 3-phosphatidyltransferase, mitochondrial (Pgs1, Q8R4R7); Phosphatidylglycerophosphatase and protein-tyrosine phosphatase 1 (Ptpmt1, Q66GT5); Phosphatidylglycerophosphatase and protein-tyrosine phosphatase 1 (Ptpmt1, Q9D622); Glycerol-3-phosphate acyltransferase; Cardiolipin synthase

Genes in the diagram
Gpam, Crls1

Metabolites
Coenzyme A; Cytidine monophosphate; Cytidine triphosphate; Dihydroxyacetone phosphate; Glycerol 3-phosphate; Hydrogen Ion; Isododecanoyl-CoA; Lauroyl-CoA; LysoPA(12:0/0:0); NAD; NADH; PG(16:0/16:0); Phosphate; Pyrophosphate; Water

Description
Cardiolipin (CL) is an important component of the inner mitochondrial membrane where it constitutes about 20% of the total lipid composition. It is essential for the optimal function of numerous enzymes that are involved in mitochondrial energy metabolism (Wikipedia). Cardiolipin biosynthesis occurs mainly in the mitochondria, but there also exists an alternative synthesis route for CDP-diacylglycerol that takes place in the endoplasmic reticulum. This second route may supplement this pathway. All membrane-localized enzymes are coloured dark green in the image. First, dihydroxyacetone phosphate (or glycerone phosphate) from glycolysis is used by the cytosolic enzyme glycerol-3-phosphate dehydrogenase [NAD(+)] to synthesize sn-glycerol 3-phosphate. Second, the mitochondrial outer membrane enzyme glycerol-3-phosphate acyltransferase esterifies an acyl-group to the sn-1 position of sn-glycerol 3-phosphate to form 1-acyl-sn-glycerol 3-phosphate (lysophosphatidic acid or LPA). Third, the enzyme 1-acyl-sn-glycerol-3-phosphate acyltransferase converts LPA into phosphatidic acid (PA or 1,2-diacyl-sn-glycerol 3-phosphate) by esterifying an acyl-group to the sn-2 position of the glycerol backbone. PA is then transferred to the inner mitochondrial membrane to continue cardiolipin synthesis. Fourth, magnesium-dependent phosphatidate cytidylyltransferase catalyzes the conversion of PA into CDP-diacylglycerol. Fifth, CDP-diacylglycerol--glycerol-3-phosphate 3-phosphatidyltransferase synthesizes phosphatidylglycerophosphate (PGP). Sixth, phosphatidylglycerophosphatase and protein-tyrosine phosphatase dephosphorylates PGP to form phosphatidylglycerol (PG). Last, cardiolipin synthase catalyzes the synthesis of cardiolipin by transferring a phosphatidyl group from a second CDP-diacylglycerol to PG. It requires a divalent metal cation cofactor.

References
PMID 3027100, PMID 3755721, PMID 3015943, PMID 1721057, PMID 16682971, PMID 16141072